Pseudomonas_aeruginosa_SPT18_SEED_model (liaochen1988/Source_code_for_Pseudomonas_Metabolomics_Paper): Phenylpropanoid biosynthesis
Organism: Pseudomonas aeruginosa
5 reactions and 2 genes.
The model file names no subsystems; reactions are grouped by the subsystem or pathway that their identifiers have in BiGG, VMH, KEGG or MetaCyc, so a group may be only a fragment of its pathway.

1. sinapoyl aldehyde:NAD oxidoreductase (rxn05142_c0), EC 1.2.1.68
   H2O + NAD + Sinapaldehyde <-> NADH + 2 H+ + Sinapate  (cytosol_0)
   Genes: fig|287.6646.peg.5558

2. sinapoyl aldehyde:NADP oxidoreductase (rxn05143_c0), EC 1.2.1.68
   H2O + NADP + Sinapaldehyde <-> NADPH + 2 H+ + Sinapate  (cytosol_0)
   Genes: fig|287.6646.peg.5558

3. Coniferyl aldehyde:NAD oxidoreductase (rxn03970_c0), EC 1.2.1.68
   H2O + NAD + Ferulaldehyde <-> NADH + 2 H+ + Ferulate  (cytosol_0)
   Genes: fig|287.6646.peg.5558

4. Coniferyl aldehyde:NADP oxidoreductase (rxn03971_c0), EC 1.2.1.68
   H2O + NADP + Ferulaldehyde <-> NADPH + 2 H+ + Ferulate  (cytosol_0)
   Genes: fig|287.6646.peg.5558

5. Caffeoyl CoA quinate O 3 4 dihydroxycinnamoyltransferase (rxn01429_c0), EC 2.3.1.133, 2.3.1.99, 3.1.2.-
   Quinate + Caffeoyl-CoA <-> CoA + Chlorogenate  (cytosol_0)
   Genes: fig|287.6646.peg.4847